Phosphatidylethanolamine Biosynthesis PE(20:4(5Z,8Z,11Z,14Z)/14:1(9Z)) (PW168633)

Organism: Rattus norvegicus
Category: Metabolic
Propagated by homology from PW016421

Description
Phosphatidylethanolamines (PE) are a class of phospholipids that incorporate a phosphoric acid headgroup into a diacylglycerol backbone. They are the second most abundant phospholipid in eukaryotic cell membranes, and contrary to phosphatidylcholine, it is concentrated with phosphatidylserine in the cell membrane's inner leaflet. In Homo sapiens, there exist two phosphatidylethanolamine biosynthesis pathways. In the visualization, all enzymes that are dark green in colour are membrane-localized. The first pathway synthesizes phosphatidylethanolamine from ethanolamine via the Kennedy pathway. First, the cytosol-localized enzyme choline/ethanolamine kinase catalyzes the conversion of choline into phosphocholine. Second, choline-phosphate cytidylyltransferase, localized to the endoplasmic reticulum membrane, catalyzes the conversion of phosphocholine to CDP-choline. Last, choline/ethanolaminephosphotransferase catalyzes phosphatidylcholine biosynthesis from CDP-choline. It requires either magnesium or manganese ions as cofactors. Phosphatidylethanolamine is also synthesized from phosphatidylserine at the mitochondrial inner membrane by phosphatidylserine decarboxylase. Phosphatidylserine, itself, is synthesized using a base-exchange reaction with phosphatidylcholine. This reaction is catalyzed by phosphatidylserine synthase which is located in the endoplasmic reticulum membrane.

Reactions among these elements
1. Ethanolamine + Adenosine triphosphate => O-Phosphoethanolamine + Adenosine diphosphate + Hydrogen Ion; catalyst: Choline/ethanolamine kinase (Chka)
2. CDP-ethanolamine + DG(20:4(5Z,8Z,11Z,14Z)/14:1(9Z)/0:0) => Cytidine monophosphate + PE(20:4(5Z,8Z,11Z,14Z)/14:1(9Z)); catalyst: Choline/ethanolaminephosphotransferase
3. PC(20:4(5Z,8Z,11Z,14Z)/14:1(9Z)) + L-Serine => Choline + PS(20:4(5Z,8Z,11Z,14Z)/14:1(9Z)); catalyst: Phosphatidylserine synthase
4. PS(20:4(5Z,8Z,11Z,14Z)/14:1(9Z)) => PE(20:4(5Z,8Z,11Z,14Z)/14:1(9Z)) + Carbon dioxide; catalyst: Phosphatidylserine decarboxylase

Proteins
Choline/ethanolamine kinase; Choline-phosphate cytidylyltransferase B; PhosphatidylSerine SYnthase; Choline/EthanolaminePhosphoTransferase

Genes in the diagram
Etnk2, Pcyt1b, Ptdss1, Pisd, Selenoi

Metabolites
Adenosine diphosphate; Adenosine triphosphate; Carbon dioxide; CDP-ethanolamine; Choline; Cytidine monophosphate; Cytidine triphosphate; DG(20:4(5Z,8Z,11Z,14Z)/14:1(9Z)/0:0); Ethanolamine; Hydrogen Ion; L-Serine; O-Phosphoethanolamine; PC(20:4(5Z,8Z,11Z,14Z)/14:1(9Z)); PE(20:4(5Z,8Z,11Z,14Z)/14:1(9Z)); Phosphatidylcholine; PS(20:4(5Z,8Z,11Z,14Z)/14:1(9Z)); Pyrophosphate